# Biosynthesis of secondary metabolites - Shigella sp. PIB (part 2 of 3)
KEGG pathway shig01110
Organism: Shigella sp. PIB (Prokaryotes > Bacteria > Enterobacteria > Shigella)
The steps and any description are KEGG's general ones. This genome's genes are matched to them by orthology.
Only part of this genome's gene assignments is listed here.

Leucine biosynthesis, 2-oxoisovalerate => 2-oxoisocaproate (module M00432, complete in this genome)
(2) alpha-Isopropylmalate <=> (2R,3S)-3-Isopropylmalate. alpha-Isopropylmalate <=> 2-Isopropylmaleate + H2O (R03968, EC 4.2.1.33). Catalysed by 3-isopropylmalate/(R)-2-methylmalate dehydratase large subunit: leuC (LXH19_18420); 3-isopropylmalate/(R)-2-methylmalate dehydratase small subunit: leuD (LXH19_18425). Then: (2R,3S)-3-Isopropylmalate <=> 2-Isopropylmaleate + H2O (R04001, EC 4.2.1.33). Catalysed by 3-isopropylmalate/(R)-2-methylmalate dehydratase large subunit: leuC; 3-isopropylmalate/(R)-2-methylmalate dehydratase small subunit: leuD.
(3) (2R,3S)-3-Isopropylmalate => 4-Methyl-2-oxopentanoate. (2R,3S)-3-Isopropylmalate + NAD+ <=> (2S)-2-Isopropyl-3-oxosuccinate + NADH + H+ (R04426, EC 1.1.1.85). Catalysed by 3-isopropylmalate dehydrogenase: leuB (LXH19_18415). Then: 4-Methyl-2-oxopentanoate + CO2 <=> (2S)-2-Isopropyl-3-oxosuccinate (R01652). Non-enzymatic.

dTDP-L-Rha biosynthesis, Glc-1P => dTDP-L-Rha (module M00793, complete in this genome)
(1) D-Glucose 1-phosphate <=> dTDP-glucose. dTTP + D-Glucose 1-phosphate <=> Diphosphate + dTDP-glucose (R02328, EC 2.7.7.24). Catalysed by glucose-1-phosphate thymidylyltransferase: rfbA (LXH19_08855), rfbA (LXH19_21945).
(2) dTDP-glucose <=> dTDP-4-oxo-6-deoxy-D-glucose. dTDP-glucose <=> dTDP-4-oxo-6-deoxy-D-glucose + H2O (R06513, EC 4.2.1.46). Catalysed by dTDP-glucose 4,6-dehydratase: rfbB (LXH19_08845), rffG (LXH19_21950).
(3) dTDP-4-oxo-6-deoxy-D-glucose <=> dTDP-4-dehydro-beta-L-rhamnose (R06514, EC 5.1.3.13). Catalysed by dTDP-4-dehydrorhamnose 3,5-epimerase: rfbC (LXH19_08860).
(4) dTDP-4-dehydro-beta-L-rhamnose <=> dTDP-L-rhamnose. dTDP-L-rhamnose + NADP+ <=> dTDP-4-dehydro-beta-L-rhamnose + NADPH + H+ (R02777, EC 1.1.1.133). Catalysed by dTDP-4-dehydrorhamnose reductase: rfbD (LXH19_08850).

Phenylalanine biosynthesis, chorismate => phenylpyruvate => phenylalanine (module M00024, complete in this genome)
(1) Chorismate <=> Prephenate (R01715, EC 5.4.99.5). Catalysed by chorismate mutase / prephenate dehydratase: pheA (LXH19_05805); chorismate mutase / prephenate dehydrogenase: tyrA (LXH19_05800).
(2) Prephenate <=> Phenylpyruvate. Prephenate <=> Phenylpyruvate + H2O + CO2 (R01373, EC 4.2.1.51). Catalysed by chorismate mutase / prephenate dehydratase: pheA.
(3) Phenylpyruvate <=> L-Phenylalanine. L-Phenylalanine + 2-Oxoglutarate <=> Phenylpyruvate + L-Glutamate (R00694, EC 2.6.1.1, 2.6.1.57, 2.6.1.9). Catalysed by aspartate aminotransferase: aspC (LXH19_13975); histidinol-phosphate aminotransferase: hisC; aromatic-amino-acid transaminase: tyrB (LXH19_20550).

Cysteine biosynthesis, serine => cysteine (module M00021, complete in this genome)
(1) L-Serine <=> O-Acetyl-L-serine. L-Serine + Acetyl-CoA <=> O-Acetyl-L-serine + CoA (R00586, EC 2.3.1.30). Catalysed by serine O-acetyltransferase: cysE (LXH19_00540).
(2) O-Acetyl-L-serine + Hydrogen sulfide <=> L-Cysteine. O-Acetyl-L-serine + Hydrogen sulfide <=> L-Cysteine + Acetate (R00897, EC 2.5.1.47). Catalysed by cysteine synthase: cysK (LXH19_06995).

C10-C20 isoprenoid biosynthesis, bacteria (module M00364, complete in this genome)
(1) Dimethylallyl diphosphate + Isopentenyl diphosphate <=> Geranyl diphosphate. Dimethylallyl diphosphate + Isopentenyl diphosphate <=> Diphosphate + Geranyl diphosphate (R01658, EC 2.5.1.1). Catalysed by farnesyl diphosphate synthase: ispA (LXH19_16620).
(2) Geranyl diphosphate + Isopentenyl diphosphate <=> trans,trans-Farnesyl diphosphate. Geranyl diphosphate + Isopentenyl diphosphate <=> Diphosphate + trans,trans-Farnesyl diphosphate (R02003, EC 2.5.1.10). Catalysed by farnesyl diphosphate synthase: ispA.
(3) trans,trans-Farnesyl diphosphate + Isopentenyl diphosphate <=> Geranylgeranyl diphosphate. Reaction R02061.

Lysine biosynthesis, DAP aminotransferase pathway, aspartate => lysine (module M00527, partly present)
(1) L-Aspartate <=> 4-Phospho-L-aspartate. Reaction R00480 (lysC, thrA), as in step 1 of module M00018.
(2) 4-Phospho-L-aspartate <=> L-Aspartate 4-semialdehyde. Reaction R02291 (asd), as in step 2 of module M00018.
(3) L-Aspartate 4-semialdehyde <=> (2S,4S)-4-Hydroxy-2,3,4,5-tetrahydrodipicolinate. L-Aspartate 4-semialdehyde + Pyruvate <=> (2S,4S)-4-Hydroxy-2,3,4,5-tetrahydrodipicolinate + H2O (R10147, EC 4.3.3.7). Catalysed by 4-hydroxy-tetrahydrodipicolinate synthase: dapA (LXH19_06715).
(4) (2S,4S)-4-Hydroxy-2,3,4,5-tetrahydrodipicolinate <=> 2,3,4,5-Tetrahydrodipicolinate. 2,3,4,5-Tetrahydrodipicolinate + NAD+ + H2O <=> (2S,4S)-4-Hydroxy-2,3,4,5-tetrahydrodipicolinate + NADH + H+ (R04198, EC 1.17.1.8). Catalysed by 4-hydroxy-tetrahydrodipicolinate reductase: dapB (LXH19_18640). Alternatively: 2,3,4,5-Tetrahydrodipicolinate + NADP+ + H2O <=> (2S,4S)-4-Hydroxy-2,3,4,5-tetrahydrodipicolinate + NADPH + H+ (R04199, EC 1.17.1.8). Catalysed by 4-hydroxy-tetrahydrodipicolinate reductase: dapB.
(5) 2,3,4,5-Tetrahydrodipicolinate <=> LL-2,6-Diaminoheptanedioate. Reaction R07613.
(6) LL-2,6-Diaminoheptanedioate <=> meso-2,6-Diaminoheptanedioate (R02735, EC 5.1.1.7). Catalysed by diaminopimelate epimerase: dapF (LXH19_21835).
(7) meso-2,6-Diaminoheptanedioate <=> L-Lysine. meso-2,6-Diaminoheptanedioate <=> L-Lysine + CO2 (R00451, EC 4.1.1.20). Catalysed by diaminopimelate decarboxylase: lysA (LXH19_04735).

Ornithine-ammonia cycle (module M00978, partly present)
(1) Ammonia <=> L-Glutamine. ATP + L-Glutamate + Ammonia <=> ADP + Orthophosphate + L-Glutamine (R00253, EC 6.3.1.2). Catalysed by glutamine synthetase: glnA (LXH19_21520).
(2) L-Glutamine <=> Carbamoyl phosphate. 2 ATP + L-Glutamine + HCO3- + H2O <=> 2 ADP + Orthophosphate + L-Glutamate + Carbamoyl phosphate (R00575, EC 6.3.5.5). Catalysed by carbamoyl-phosphate synthase large subunit: carB (LXH19_18630); carbamoyl-phosphate synthase small subunit: carA (LXH19_18635).
(3) Carbamoyl phosphate <=> L-Citrulline. Carbamoyl phosphate + L-Ornithine <=> Orthophosphate + L-Citrulline (R01398, EC 2.1.3.3). Catalysed by ornithine carbamoyltransferase: argF (LXH19_19500).
(4) L-Citrulline <=> N-(L-Arginino)succinate. ATP + L-Citrulline + L-Aspartate <=> AMP + Diphosphate + N-(L-Arginino)succinate (R01954, EC 6.3.4.5). Catalysed by argininosuccinate synthase: argG (LXH19_02850).
(5) N-(L-Arginino)succinate <=> L-Arginine. N-(L-Arginino)succinate <=> Fumarate + L-Arginine (R01086, EC 4.3.2.1). Catalysed by argininosuccinate lyase: argH (LXH19_21055).
(6) L-Arginine <=> CO2 + Ammonia. Reaction R13308.

Trehalose biosynthesis, D-glucose-1P => trehalose (module M00565, partly present)
(1) D-Glucose 1-phosphate <=> ADP-glucose. ATP + D-Glucose 1-phosphate <=> Diphosphate + ADP-glucose (R00948, EC 2.7.7.27). Catalysed by glucose-1-phosphate adenylyltransferase: glgC (LXH19_01625).
(2) ADP-glucose <=> Amylose. ADP-glucose + Amylose <=> ADP + Amylose (R02421, EC 2.4.1.21). Catalysed by starch synthase: glgA (LXH19_01630).
(3) Amylose <=> Starch (R02110, EC 2.4.1.18). Catalysed by 1,4-alpha-glucan branching enzyme: glgB (LXH19_01615).
(4) Starch <=> Maltodextrin. Reaction R11261.
(5) Maltodextrin <=> 1-alpha-D-[(1->4)-alpha-D-Glucosyl](n-1)-alpha-D-glucopyranoside. Reaction R01824.
(6) 1-alpha-D-[(1->4)-alpha-D-Glucosyl](n-1)-alpha-D-glucopyranoside <=> alpha,alpha-Trehalose. Reaction R11256.

Further reactions
* 3-Oxo-OPC8-CoA <=> OPC6-CoA. OPC6-CoA + Acetyl-CoA <=> CoA + 3-Oxo-OPC8-CoA (R07891, EC 2.3.1.16). Catalysed by acetyl-CoA acyltransferase: fadI (LXH19_07370), fadA (LXH19_21650).
* 3-Oxo-OPC6-CoA <=> OPC4-CoA. OPC4-CoA + Acetyl-CoA <=> CoA + 3-Oxo-OPC6-CoA (R07895, EC 2.3.1.16). Catalysed by acetyl-CoA acyltransferase: fadI, fadA.
* 3-Oxo-OPC4-CoA <=> (+)-7-Isojasmonic acid CoA. (+)-7-Isojasmonic acid CoA + Acetyl-CoA <=> CoA + 3-Oxo-OPC4-CoA (R07899, EC 2.3.1.16). Catalysed by acetyl-CoA acyltransferase: fadI, fadA.
* Acetyl-CoA <=> Acetoacetyl-CoA. 2 Acetyl-CoA <=> CoA + Acetoacetyl-CoA (R00238, EC 2.3.1.16). Catalysed by acetyl-CoA acyltransferase: fadI, fadA.
* 2-Phosphoglycolate <=> Glycolate. 2-Phosphoglycolate + H2O <=> Glycolate + Orthophosphate (R01334, EC 3.1.3.18). Catalysed by phosphoglycolate phosphatase: gph (LXH19_01850).
* Glycolate + Oxygen <=> Glyoxylate + Hydrogen peroxide (R00475, EC 1.1.3.15). Catalysed by glycolate dehydrogenase FAD-linked subunit: glcD (LXH19_03815); glycolate dehydrogenase FAD-binding subunit: glcE (LXH19_03820); glycolate dehydrogenase iron-sulfur subunit: glcF (LXH19_03825).
* Hydrogen peroxide <=> Oxygen. 2 Hydrogen peroxide <=> Oxygen + 2 H2O (R00009, EC 1.11.1.6). Catalysed by catalase: katE (LXH19_10305).
* Glycine <=> L-Serine. 5,10-Methylenetetrahydrofolate + Glycine + H2O <=> Tetrahydrofolate + L-Serine (R00945, EC 2.1.2.1). Catalysed by glycine hydroxymethyltransferase: glyA (LXH19_06055).
* Hydroxypyruvate <=> D-Glycerate. D-Glycerate + NAD+ <=> Hydroxypyruvate + NADH + H+ (R01388, EC 1.1.1.81). Catalysed by glyoxylate/hydroxypyruvate/2-ketogluconate reductase: ghrB (LXH19_00875); glyoxylate/hydroxypyruvate reductase: ghrA (LXH19_13515).
* Hydroxypyruvate <=> D-Glycerate. D-Glycerate + NADP+ <=> Hydroxypyruvate + NADPH + H+ (R01392, EC 1.1.1.79, 1.1.1.81). Catalysed by glyoxylate/hydroxypyruvate/2-ketogluconate reductase: ghrB; glyoxylate/hydroxypyruvate reductase: ghrA.
* Glycine <=> Ammonia. Glycine + Tetrahydrofolate + NAD+ <=> 5,10-Methylenetetrahydrofolate + Ammonia + CO2 + NADH + H+ (R01221, EC 1.4.1.27). Catalysed by dihydrolipoyl dehydrogenase: lpdA (LXH19_18200); glycine cleavage system T protein (aminomethyltransferase): gcvT (LXH19_04320); glycine cleavage system H protein: gcvH (LXH19_04325).
* 3,4-Dihydroxy-L-phenylalanine <=> 4,5-seco-Dopa. 3,4-Dihydroxy-L-phenylalanine + Oxygen <=> 4,5-seco-Dopa (R08836, EC 1.13.11.-). Catalysed by 4,5-DOPA dioxygenase extradiol: ygiD (LXH19_03495).
* D-Fructose 6-phosphate <=> D-Mannose 6-phosphate. D-Mannose 6-phosphate <=> D-Fructose 6-phosphate (R00772, EC 5.3.1.8). Catalysed by mannose-6-phosphate isomerase: manA (LXH19_10915).
* D-Mannose 6-phosphate <=> D-Mannose 1-phosphate (R01818, EC 5.4.2.8). Catalysed by phosphomannomutase: cpsG (LXH19_08810).
* D-Mannose 1-phosphate <=> GDP-mannose. GTP + D-Mannose 1-phosphate <=> Diphosphate + GDP-mannose (R00885, EC 2.7.7.13). Catalysed by mannose-1-phosphate guanylyltransferase: cpsB (LXH19_08805).
* L-Galactose <=> L-Galactono-1,4-lactone. L-Galactose + NAD+ <=> L-Galactono-1,4-lactone + NADH + H+ (R07675, EC 1.1.1.122). Catalysed by D-threo-aldose 1-dehydrogenase: LXH19_18865.
* Indoleglycerol phosphate <=> Indole. Indoleglycerol phosphate <=> Indole + D-Glyceraldehyde 3-phosphate (R02340, EC 4.2.1.20). Catalysed by tryptophan synthase alpha chain: trpA; tryptophan synthase beta chain: trpB.
* L-Methionine <=> S-Adenosyl-L-methionine. Orthophosphate + Diphosphate + S-Adenosyl-L-methionine <=> ATP + L-Methionine + H2O (R00177, EC 2.5.1.6). Catalysed by S-adenosylmethionine synthetase: metK (LXH19_04130).
* Prephenate <=> L-Arogenate. Oxaloacetate + L-Arogenate <=> L-Aspartate + Prephenate (R01731, EC 2.6.1.57). Catalysed by aromatic-amino-acid transaminase: tyrB.
* L-Arogenate <=> L-Phenylalanine. L-Arogenate <=> L-Phenylalanine + H2O + CO2 (R00691, EC 4.2.1.51). Catalysed by chorismate mutase / prephenate dehydratase: pheA.
* L-Lysine <=> Cadaverine. L-Lysine <=> Cadaverine + CO2 (R00462, EC 4.1.1.18). Catalysed by lysine decarboxylase: ldcC (LXH19_17845), cadA (LXH19_20150).
* L-Glutamate + L-Cysteine => gamma-L-Glutamyl-L-cysteine. ATP + L-Glutamate + L-Cysteine <=> ADP + Orthophosphate + gamma-L-Glutamyl-L-cysteine (R00894, EC 6.3.2.2). Catalysed by glutamate---cysteine ligase: gshA (LXH19_05480).
* trans,trans-Farnesyl diphosphate <=> di-trans,poly-cis-Undecaprenyl diphosphate. trans,trans-Farnesyl diphosphate + 8 Isopentenyl diphosphate <=> di-trans,poly-cis-Undecaprenyl diphosphate + 8 Diphosphate (R06447, EC 2.5.1.31). Catalysed by undecaprenyl diphosphate synthase: ispU (LXH19_17905).
* trans,trans-Farnesyl diphosphate <=> all-trans-Octaprenyl diphosphate. trans,trans-Farnesyl diphosphate + 5 Isopentenyl diphosphate <=> all-trans-Octaprenyl diphosphate + 5 Diphosphate (R09248, EC 2.5.1.90). Catalysed by octaprenyl-diphosphate synthase: ispB (LXH19_02775).
* Acyl-carrier protein + Malonyl-CoA <=> Malonyl-[acyl-carrier protein]. Malonyl-CoA + Acyl-carrier protein <=> CoA + Malonyl-[acyl-carrier protein] (R01626, EC 2.3.1.39). Catalysed by [acyl-carrier-protein] S-malonyltransferase: fabD (LXH19_13230).
* Acetyl-CoA <=> Malonyl-CoA. ATP + Acetyl-CoA + HCO3- <=> ADP + Orthophosphate + Malonyl-CoA (R00742, EC 6.4.1.2). Catalysed by acetyl-CoA carboxylase, biotin carboxylase subunit: accC (LXH19_02470); acetyl-CoA carboxylase carboxyl transferase subunit beta: accD (LXH19_07495); acetyl-CoA carboxylase biotin carboxyl carrier protein: accB (LXH19_02475).
* Acetate <=> Acetyl-CoA. ATP + Acetate + CoA <=> AMP + Diphosphate + Acetyl-CoA (R00235, EC 6.2.1.1). Catalysed by acetyl-CoA synthetase: acs (LXH19_20470).
* Propanoyl-CoA + Acetyl-CoA <=> 2-Methylacetoacetyl-CoA. Propanoyl-CoA + Acetyl-CoA <=> CoA + 2-Methylacetoacetyl-CoA (R00927, EC 2.3.1.16). Catalysed by acetyl-CoA acyltransferase: fadI, fadA.
* cis-beta-D-Glucosyl-2-hydroxycinnamate <=> cis-2-Hydroxycinnamate. cis-beta-D-Glucosyl-2-hydroxycinnamate + H2O <=> cis-2-Hydroxycinnamate + D-Glucose (R04998, EC 3.2.1.21). Catalysed by beta-glucosidase: bglX (LXH19_08405).
* Acetaldehyde <=> Acetate. Acetaldehyde + NADP+ + H2O <=> Acetate + NADPH + H+ (R00711, EC 1.2.1.-). Catalysed by aldehyde dehydrogenase: aldB (LXH19_00685).
* Malonyl-CoA <=> Dodecanoyl-[acyl-carrier protein]. Malonyl-CoA + Acetyl-CoA <=> Dodecanoyl-[acyl-carrier protein] (R11671). Catalysed by enoyl-[acyl-carrier protein] reductase I: fabI (LXH19_12240); [acyl-carrier-protein] S-malonyltransferase: fabD.
* L-Aspartate <=> Oxaloacetate. L-Aspartate + 2-Oxoglutarate <=> Oxaloacetate + L-Glutamate (R00355, EC 2.6.1.1). Catalysed by aspartate aminotransferase: aspC.
* Oxaloacetate <=> Phosphoenolpyruvate. ATP + Oxaloacetate <=> ADP + Phosphoenolpyruvate + CO2 (R00341, EC 4.1.1.49). Catalysed by phosphoenolpyruvate carboxykinase (ATP): pckA (LXH19_01760).
* Phosphoenolpyruvate + Glycerone <=> Pyruvate + Glycerone phosphate (R01012, EC 2.7.1.121). Catalysed by phosphoenolpyruvate---glycerone phosphotransferase subunit DhaK: dhaK (LXH19_12745).
* Pyruvate <=> Phosphoenolpyruvate. ATP + Pyruvate <=> ADP + Phosphoenolpyruvate (R00200, EC 2.7.1.40). Catalysed by pyruvate kinase: pyk (LXH19_09670), pykF (LXH19_10590).
* Pyruvate <=> Acetyl-CoA. Pyruvate + CoA + NAD+ <=> Acetyl-CoA + CO2 + NADH + H+ (R00209, EC 1.2.1.104). Catalysed by pyruvate dehydrogenase E1 component: aceE (LXH19_18210); dihydrolipoyl dehydrogenase: lpdA; pyruvate dehydrogenase E2 component (dihydrolipoyllysine-residue acetyltransferase): aceF (LXH19_18205).
* Pyruvate <=> Acetyl-CoA. 2 Reduced ferredoxin + Acetyl-CoA + CO2 + 2 H+ <=> 2 Oxidized ferredoxin + Pyruvate + CoA (R01196, EC 1.2.7.1). Catalysed by pyruvate-ferredoxin/flavodoxin oxidoreductase: nifJ (LXH19_11960).
* Sinapyl alcohol <=> Syringyl lignin (R03919, EC 1.11.1.21). Catalysed by catalase-peroxidase: katG (LXH19_21140).
* Dopamine <=> 3,4-Dihydroxyphenylacetaldehyde. Dopamine + H2O + Oxygen <=> 3,4-Dihydroxyphenylacetaldehyde + Ammonia + Hydrogen peroxide (R04300, EC 1.4.3.21). Catalysed by primary-amine oxidase: tynA (LXH19_11915).
* L-Tyrosine <=> 3-(4-Hydroxyphenyl)pyruvate. L-Tyrosine + 2-Oxoglutarate <=> 3-(4-Hydroxyphenyl)pyruvate + L-Glutamate (R00734, EC 2.6.1.1, 2.6.1.57, 2.6.1.9). Catalysed by aspartate aminotransferase: aspC; histidinol-phosphate aminotransferase: hisC; aromatic-amino-acid transaminase: tyrB.
* Coniferyl alcohol <=> Guaiacyl lignin (R02596, EC 1.11.1.21). Catalysed by catalase-peroxidase: katG.
* 4-Coumaryl alcohol <=> p-Hydroxyphenyl lignin (R04007, EC 1.11.1.21). Catalysed by catalase-peroxidase: katG.
* Dimethylallyl diphosphate <=> tRNA containing 6-isopentenyladenosine. Dimethylallyl diphosphate + tRNA adenine <=> Diphosphate + tRNA containing 6-isopentenyladenosine (R01122, EC 2.5.1.75). Catalysed by tRNA dimethylallyltransferase: miaA (LXH19_19945).
* Dimethylallyl diphosphate <=> 1-Hydroxy-2-methyl-2-butenyl 4-diphosphate. Dimethylallyl diphosphate + 2 Oxidized ferredoxin + H2O <=> 1-Hydroxy-2-methyl-2-butenyl 4-diphosphate + 2 Reduced ferredoxin + 2 H+ (R08210, EC 1.17.7.4). Catalysed by 4-hydroxy-3-methylbut-2-en-1-yl diphosphate reductase: ispH.
* Menaquinone <=> Menaquinol. Menaquinone + H+ + NADH <=> Menaquinol + NAD+ (R02964, EC 1.6.5.2). Catalysed by NAD(P)H dehydrogenase (quinone): wrbA (LXH19_13615); NAD(P)H dehydrogenase (quinone): qorB (LXH19_19710).
* Isochorismate <=> (2S,3S)-2,3-Dihydro-2,3-dihydroxybenzoate. Isochorismate + H2O <=> (2S,3S)-2,3-Dihydro-2,3-dihydroxybenzoate + Pyruvate (R03037, EC 3.3.2.1). Catalysed by bifunctional isochorismate lyase / aryl carrier protein: entB (LXH19_15870).
* (2S,3S)-2,3-Dihydro-2,3-dihydroxybenzoate <=> 2,3-Dihydroxybenzoate. (2S,3S)-2,3-Dihydro-2,3-dihydroxybenzoate + NAD+ <=> 2,3-Dihydroxybenzoate + NADH + H+ (R01505, EC 1.3.1.28). Catalysed by 2,3-dihydro-2,3-dihydroxybenzoate dehydrogenase: entA (LXH19_15865).
* 2,3-Dihydroxybenzoate <=> Enterochelin. 6 ATP + 3 2,3-Dihydroxybenzoate + 3 L-Serine <=> Enterochelin + 6 AMP + 6 Diphosphate (R07644, EC 6.3.2.14). Catalysed by bifunctional isochorismate lyase / aryl carrier protein: entB; enterobactin synthetase component D / holo-[acyl-carrier protein] synthase: entD (LXH19_15935); L-serine---[L-seryl-carrier protein] ligase: entF (LXH19_15915).
* Phylloquinol <=> Phylloquinone. Phylloquinone + NADH + H+ <=> Phylloquinol + NAD+ (R03816, EC 1.6.5.2). Catalysed by NAD(P)H dehydrogenase (quinone): wrbA; NAD(P)H dehydrogenase (quinone): qorB.
* L-Valine <=> 3-Methyl-2-oxobutanoic acid. L-Valine + Pyruvate <=> 3-Methyl-2-oxobutanoic acid + L-Alanine (R01215, EC 2.6.1.66). Catalysed by valine--pyruvate aminotransferase: avtA (LXH19_00775); alanine-synthesizing transaminase: alaA (LXH19_07625).
* 2-Oxoglutarate <=> Succinyl-CoA. 2-Oxoglutarate + CoA + NAD+ <=> Succinyl-CoA + CO2 + NADH + H+ (R08549, EC 1.2.1.105). Catalysed by 2-oxoglutarate dehydrogenase E1 component: sucA (LXH19_15315); dihydrolipoyl dehydrogenase: lpdA; 2-oxoglutarate dehydrogenase E2 component (dihydrolipoamide succinyltransferase): odhB (LXH19_15310).
* L-Glutamate <=> 2-Oxoglutarate. 2 L-Glutamate + NADP+ <=> L-Glutamine + 2-Oxoglutarate + NADPH + H+ (R00114, EC 1.4.1.13). Catalysed by glutamate synthase (NADPH) large chain: gltB (LXH19_02650); glutamate synthase (NADPH) small chain: gltD (LXH19_02645).
* L-Glutamate <=> L-Glutamyl 5-phosphate. ATP + L-Glutamate <=> ADP + L-Glutamyl 5-phosphate (R00239, EC 2.7.2.11). Catalysed by glutamate 5-kinase: proB (LXH19_17450).
* L-Glutamate <=> N-Acetyl-L-glutamate. Acetyl-CoA + L-Glutamate <=> CoA + N-Acetyl-L-glutamate (R00259, EC 2.3.1.1). Catalysed by amino-acid N-acetyltransferase: argA (LXH19_04835).
* N-Acetyl-L-glutamate <=> N-Acetyl-L-glutamate 5-phosphate. ATP + N-Acetyl-L-glutamate <=> ADP + N-Acetyl-L-glutamate 5-phosphate (R02649, EC 2.7.2.8). Catalysed by acetylglutamate kinase: argB (LXH19_21060).
* Uroporphyrinogen I <=> Coproporphyrinogen I. Uroporphyrinogen I <=> Coproporphyrinogen I + 4 CO2 (R04972, EC 4.1.1.37). Catalysed by uroporphyrinogen decarboxylase: hemE.
* Heme <=> Heme O. Heme + H2O + trans,trans-Farnesyl diphosphate <=> Heme O + Diphosphate (R07411, EC 2.5.1.141). Catalysed by heme o synthase: cyoE (LXH19_16585).
* 3-Phospho-D-glycerate <=> 3-Phospho-D-glyceroyl phosphate. ATP + 3-Phospho-D-glycerate <=> ADP + 3-Phospho-D-glyceroyl phosphate (R01512, EC 2.7.2.3). Catalysed by phosphoglycerate kinase: pgk (LXH19_04205).
* 3-Phospho-D-glycerate <=> 3-Phosphonooxypyruvate. 3-Phospho-D-glycerate + NAD+ <=> 3-Phosphonooxypyruvate + NADH + H+ (R01513, EC 1.1.1.95). Catalysed by D-3-phosphoglycerate dehydrogenase / 2-oxoglutarate reductase: serA (LXH19_04270).
* L-Serine <=> Pyruvate. L-Serine <=> Pyruvate + Ammonia (R00220, EC 4.3.1.17, 4.3.1.19). Catalysed by L-serine dehydratase: tdcG (LXH19_03140), sdaB (LXH19_04940), sdaA (LXH19_09885); threonine dehydratase: tdcB (LXH19_03115), ilvA (LXH19_22020).
* L-Serine <=> O-Phospho-L-serine. O-Phospho-L-serine + H2O <=> L-Serine + Orthophosphate (R00582, EC 3.1.3.3). Catalysed by phosphoserine phosphatase: serB (LXH19_18920).
* O-Phospho-L-serine <=> 3-Phosphonooxypyruvate. O-Phospho-L-serine + 2-Oxoglutarate <=> 3-Phosphonooxypyruvate + L-Glutamate (R04173, EC 2.6.1.52). Catalysed by phosphoserine aminotransferase: serC (LXH19_14080).
* L-Cystathionine <=> L-Homocysteine. L-Cystathionine + H2O <=> L-Homocysteine + Ammonia + Pyruvate (R01286, EC 4.4.1.13). Catalysed by cysteine-S-conjugate beta-lyase: metC (LXH19_03650); cysteine-S-conjugate beta-lyase: malY (LXH19_10870).
* L-Homocysteine <=> L-Methionine. 5-Methyltetrahydrofolate + L-Homocysteine <=> Tetrahydrofolate + L-Methionine (R00946, EC 2.1.1.13). Catalysed by 5-methyltetrahydrofolate--homocysteine methyltransferase: metH (LXH19_20755).
* 2-(2'-Methylthio)ethylmalic acid <=> 3-(2'-Methylthio)ethylmalic acid (R08620, EC 4.2.1.170). Catalysed by 3-isopropylmalate/(R)-2-methylmalate dehydratase large subunit: leuC.
* 2-Oxo-5-methylthiopentanoic acid <=> Homomethionine. 2-Oxo-5-methylthiopentanoic acid + L-Amino acid <=> Homomethionine + 2-Oxo acid (R08622, EC 2.6.1.-). Catalysed by branched-chain amino acid aminotransferase: ilvE.
* L-Homocysteine <=> L-Methionine. 5-Methyltetrahydropteroyltri-L-glutamate + L-Homocysteine <=> Tetrahydropteroyltri-L-glutamate + L-Methionine (R04405, EC 2.1.1.14). Catalysed by 5-methyltetrahydropteroyltriglutamate--homocysteine methyltransferase: metE (LXH19_21730).
* D-Glycerate <=> 2-Phospho-D-glycerate. D-Glycerate + ATP <=> 2-Phospho-D-glycerate + ADP (R08572, EC 2.7.1.165). Catalysed by glycerate 2-kinase: garK (LXH19_03085), glxK (LXH19_16140).
* 2-Phospho-D-glycerate <=> Phosphoenolpyruvate. 2-Phospho-D-glycerate <=> Phosphoenolpyruvate + H2O (R00658, EC 4.2.1.11). Catalysed by enolase 1/2/3: eno (LXH19_05030).
* 2-Phospho-D-glycerate <=> 3-Phospho-D-glycerate (R01518, EC 5.4.2.11, 5.4.2.12). Catalysed by 2,3-bisphosphoglycerate-dependent phosphoglycerate mutase: gpmA (LXH19_15115); 2,3-bisphosphoglycerate-independent phosphoglycerate mutase: gpmM (LXH19_00515); 2,3-bisphosphoglycerate-dependent phosphoglycerate mutase: gpmB (LXH19_18835).
* Ammonia <=> Carbamoyl phosphate. ATP + Ammonia + HCO3- <=> ADP + Carbamoyl phosphate + H2O (R00150, EC 2.7.2.2). Catalysed by carbamate kinase: LXH19_17110.
* Ammonia <=> L-Glutamine. L-Glutamine + H2O <=> L-Glutamate + Ammonia (R00256, EC 3.5.1.2, 6.3.5.5). Catalysed by glutaminase: glsB (LXH19_11200), glsA (LXH19_16305); carbamoyl-phosphate synthase large subunit: carB; carbamoyl-phosphate synthase small subunit: carA.
* L-Proline <=> (S)-1-Pyrroline-5-carboxylate. L-Proline + NAD+ <=> (S)-1-Pyrroline-5-carboxylate + NADH + H+ (R01248, EC 1.5.1.2). Catalysed by pyrroline-5-carboxylate reductase: proC (LXH19_16805).
* L-Proline <=> (S)-1-Pyrroline-5-carboxylate. L-Proline + NADP+ <=> (S)-1-Pyrroline-5-carboxylate + NADPH + H+ (R01251, EC 1.5.1.2). Catalysed by pyrroline-5-carboxylate reductase: proC.
* L-Proline <=> (S)-1-Pyrroline-5-carboxylate. L-Proline + Quinone <=> (S)-1-Pyrroline-5-carboxylate + Hydroquinone (R01253, EC 1.5.5.2). Catalysed by RHH-type transcriptional regulator, proline utilization regulon repressor / proline dehydrogenase / delta 1-pyrroline-5-carboxylate dehydrogenase: putA (LXH19_13565).
* ATP + Glycerol <=> ADP + sn-Glycerol 3-phosphate (R00847, EC 2.7.1.30). Catalysed by glycerol kinase: glpK (LXH19_21230).
* Phosphatidate <=> CDP-diacylglycerol. CDP-diacylglycerol + H2O <=> CMP + Phosphatidate (R01797, EC 3.6.1.26). Catalysed by CDP-diacylglycerol pyrophosphatase: cdh (LXH19_21270).
* CDP-diacylglycerol <=> Phosphatidylserine. CDP-diacylglycerol + L-Serine <=> CMP + Phosphatidylserine (R01800, EC 2.7.8.8). Catalysed by CDP-diacylglycerol---serine O-phosphatidyltransferase: pssA (LXH19_05870).
* Phosphatidylserine <=> Phosphatidylethanolamine. Phosphatidylserine <=> Phosphatidylethanolamine + CO2 (R02055, EC 4.1.1.65). Catalysed by phosphatidylserine decarboxylase: asd (LXH19_20005).
* 1,2-Diacyl-sn-glycerol <=> Phosphatidate. ATP + 1,2-Diacyl-sn-glycerol <=> ADP + Phosphatidate (R02240, EC 2.7.1.107). Catalysed by diacylglycerol kinase (ATP): dgkA (LXH19_20605).
* Phosphatidylcholine <=> (9Z,12Z,15Z)-Octadecatrienoic acid. Phosphatidylcholine + H2O <=> 1-Acyl-sn-glycero-3-phosphocholine + (9Z,12Z,15Z)-Octadecatrienoic acid (R07859, EC 3.1.1.4). Catalysed by phospholipase A1/A2: pldA (LXH19_21770).
* Phosphatidylcholine <=> (9Z,12Z,15Z)-Octadecatrienoic acid. Phosphatidylcholine + H2O <=> 2-Acyl-sn-glycero-3-phosphocholine + (9Z,12Z,15Z)-Octadecatrienoic acid (R07860, EC 3.1.1.32). Catalysed by phospholipase A1/A2: pldA.
* ADP <=> ATP. ATP + NDP <=> ADP + Nucleoside triphosphate (R00331, EC 2.7.4.6). Catalysed by nucleoside-diphosphate kinase: ndk (LXH19_06225).
* L-Glutamate 5-semialdehyde <=> L-Glutamyl 5-phosphate. L-Glutamate 5-semialdehyde + Orthophosphate + NADP+ <=> L-Glutamyl 5-phosphate + NADPH + H+ (R03313, EC 1.2.1.41). Catalysed by glutamate-5-semialdehyde dehydrogenase: proA (LXH19_17445).
* N-Acetyl-L-glutamate 5-semialdehyde <=> N-Acetyl-L-glutamate 5-phosphate. N-Acetyl-L-glutamate 5-semialdehyde + Orthophosphate + NADP+ <=> N-Acetyl-L-glutamate 5-phosphate + NADPH + H+ (R03443, EC 1.2.1.38). Catalysed by N-acetyl-gamma-glutamyl-phosphate reductase: argC (LXH19_21065).
* L-Ornithine <=> Putrescine. L-Ornithine <=> Putrescine + CO2 (R00670, EC 4.1.1.17). Catalysed by ornithine decarboxylase: speC (LXH19_04000).
* N-Methylputrescine <=> 1-Methylpyrrolinium. N-Methylputrescine + Oxygen + H+ <=> 1-Methylpyrrolinium + Hydrogen peroxide + Ammonia (R04027, EC 1.4.3.21). Catalysed by primary-amine oxidase: tynA.
